One subsystem of filtered-Reactions.tbl (DriesClose/Validation-PaRMMoSaHN), a genome-scale metabolic model of an organism or community that the file does not name: 20 reactions and 10 genes.

1. L-Tryptophan:2-oxoglutarate aminotransferase, EC 2.6.1.1, 2.6.1.57, 2.6.1.27
   2-Oxoglutarate + L-Tryptophan ⇌ L-Glutamate + Indolepyruvate  (cytosol)
   Genes: HFBJIN_09260 or HFBJIN_21080 or HFBJIN_22180
   KEGG R00684; MetaNetX MNXR104947

2. L-Phenylalanine:2-oxoglutarate aminotransferase, EC 2.6.1.1, 2.6.1.57, 2.6.1.27
   2-Oxoglutarate + L-Phenylalanine ⇌ L-Glutamate + Phenylpyruvate  (cytosol)
   Genes: HFBJIN_09260 or HFBJIN_21080 or HFBJIN_22180
   MetaNetX MNXR102631

3. 5-Hydroxy-L-tryptophan:2-oxoglutarate aminotransferase, EC 2.6.1.1, 2.6.1.57, 2.6.1.27
   2-Oxoglutarate + 5-Hydroxy-L-tryptophan ⇌ L-Glutamate + 5-Hydroxyindolepyruvate  (cytosol)
   Genes: HFBJIN_09260 or HFBJIN_21080 or HFBJIN_22180
   MetaNetX MNXR107675

4. Ethanol:NAD+ oxidoreductase, EC 1.1.1.1
   NAD + Ethanol ⇌ H+ + NADH + Acetaldehyde  (cytosol)
   Genes: HFBJIN_01535 or HFBJIN_08875 or HFBJIN_11365
   KEGG R00754; MetaNetX MNXR95725

5. Glycerol:NAD+ oxidoreductase, EC 1.1.1.1
   NAD + Glycerol ⇌ H+ + NADH + D-Glyceraldehyde  (cytosol)
   Genes: HFBJIN_01535 or HFBJIN_08875 or HFBJIN_09995 or HFBJIN_11365 or HFBJIN_12605 or HFBJIN_20295
   KEGG R01036; MetaNetX MNXR95709

6. Retinol:NAD+ oxidoreductase, EC 1.1.1.1
   NAD + Retinol ⇌ H+ + NADH + Retinal  (cytosol)
   Genes: HFBJIN_01535 or HFBJIN_08875 or HFBJIN_11365
   KEGG R02124; MetaNetX MNXR103439

7. Propane-1,3-diol:NAD+ 1-oxidoreductase, EC 1.1.1.1
   H+ + NADH + Propanal ⇌ NAD + Optal  (cytosol)
   Genes: HFBJIN_01535 or HFBJIN_08875 or HFBJIN_10130 or HFBJIN_11365
   KEGG R02377; MetaNetX MNXR95727

8. Phenylethylalcohol:NAD+ oxidoreductase, EC 1.1.1.1
   NAD + 2-phenylethanol ⇌ H+ + NADH + alpha-Tolualdehyde  (cytosol)
   Genes: HFBJIN_01535 or HFBJIN_08875 or HFBJIN_11365
   KEGG R02611; MetaNetX MNXR95722

9. 4-Hydroxyphenylethanol:NAD+ oxidoreductase, EC 1.1.1.1
   NAD + Tyrosol ⇌ H+ + NADH + 4-Hydroxyphenylacetaldehyde  (cytosol)
   Genes: HFBJIN_01535 or HFBJIN_08875 or HFBJIN_11365
   KEGG R04304; MetaNetX MNXR108795

10. rxn03282, EC 1.1.1.1
   NAD + 5beta-Cholestane-3alpha,7alpha,26-triol ⇌ H+ + NADH + 3alpha,7alpha-Dihydroxy-5beta-cholestan-26-al  (cytosol)
   Genes: HFBJIN_01535 or HFBJIN_08875 or HFBJIN_11365
   KEGG R04805; MetaNetX MNXR109129

11. 3,4-Dihydroxyphenylethyleneglycol:NAD+ oxidoreductase, EC 1.1.1.1
   NAD + 3,4-Dihydroxyphenylethyleneglycol ⇌ H+ + NADH + 3,4-Dihydroxymandelaldehyde  (cytosol)
   Genes: HFBJIN_01535 or HFBJIN_08875 or HFBJIN_11365
   KEGG R04880; MetaNetX MNXR94833

12. 3-Methylbutanol:NAD(P) oxidoreductase, EC 1.1.1.1
   NAD + Isoamyl alcohol ⇌ H+ + NADH + 3-Methylbutanal  (cytosol)
   Genes: HFBJIN_01535 or HFBJIN_08875 or HFBJIN_11365
   MetaNetX MNXR95720

13. 1-hydroxymethylnaphthalene:NAD+ oxidoreductase, EC 1.1.1.1
   NAD + 1-Naphthalenemethanol ⇌ H+ + NADH + 1-Naphthaldehyde  (cytosol)
   Genes: HFBJIN_01535 or HFBJIN_08875 or HFBJIN_11365
   KEGG R06917; MetaNetX MNXR110642

14. (2-naphthyl)methanol:NAD+ oxidoreductase, EC 1.1.1.1
   NAD + (2-Naphthyl)methanol ⇌ H+ + NADH + 2-Naphthaldehyde  (cytosol)
   Genes: HFBJIN_01535 or HFBJIN_08875 or HFBJIN_11365
   KEGG R06927; MetaNetX MNXR110652

15. Trichloroethanol:NAD+ oxidoreductase, EC 1.1.1.1
   H+ + NADH + Chloral hydrate → H2O + NAD + Trichloroethanol  (cytosol)
   Genes: HFBJIN_01535 or HFBJIN_08875 or HFBJIN_11365
   KEGG R07105; MetaNetX MNXR110813

16. alcophosphamide:NAD+ oxidoreductase, EC 1.1.1.1
   H+ + NADH + Aldophosphamide ⇌ NAD + Alcophosphamide  (cytosol)
   Genes: HFBJIN_01535 or HFBJIN_08875 or HFBJIN_11365
   KEGG R08281; MetaNetX MNXR111836

17. 2-phenyl-1,3-propanediol monocarbamate:NAD+ oxidoreductase, EC 1.1.1.1
   NAD + 2-Phenyl-1,3-propanediol monocarbamate ⇌ H+ + NADH + 3-Carbamoyl-2-phenylpropionaldehyde  (cytosol)
   Genes: HFBJIN_01535 or HFBJIN_08875 or HFBJIN_11365
   KEGG R08306; MetaNetX MNXR111858

18. 4-hydroxy-5-phenyltetrahydro-1,3-oxazin-2-one:NAD+ oxidoreductase, EC 1.1.1.1
   NAD + 4-Hydroxy-5-phenyltetrahydro-1,3-oxazin-2-one ⇌ H+ + NADH + 5-Phenyl-1,3-oxazinane-2,4-dione  (cytosol)
   Genes: HFBJIN_01535 or HFBJIN_08875 or HFBJIN_11365
   KEGG R08310; MetaNetX MNXR111862

19. trans-3-Chloro-2-propene-1-ol:NAD+ oxidoreductase, EC 1.1.1.1
   NAD + trans-3-Chloro-2-propene-1-ol ⇌ H+ + NADH + 3-Chloroallyl aldehyde  (cytosol)
   Genes: HFBJIN_01535 or HFBJIN_08875 or HFBJIN_11365
   KEGG R05233; MetaNetX MNXR109409

20. cis-3-Chloro-2-propene-1-ol:NAD+ oxidoreductase, EC 1.1.1.1
   NAD + cis-3-Chloro-2-propene-1-ol ⇌ H+ + NADH + cis-3-Chloroallyl aldehyde  (cytosol)
   Genes: HFBJIN_01535 or HFBJIN_08875 or HFBJIN_11365
   KEGG R05234; MetaNetX MNXR109410

Subsystem: L-phenylalanine degradation III